A KEGG organism pathway
Organism: Octopus sinensis (East Asian common octopus) (Eukaryotes > Animals > other Protostomes > Mollusks)
Projected from a reference pathway through KEGG orthologs, so not all of it need apply to this organism.

Reactions
- epsilon-Caprolactone => 6-Hydroxyhexanoic acid. epsilon-Caprolactone + H2O <=> 6-Hydroxyhexanoic acid (R03751, EC 3.1.1.17). Catalysed by gluconolactonase: 115222191, 115222242, 115222243, 115222262, 115222288, 115222386, 118760839.
- 1-Hydroxymethylnaphthalene => 1-Naphthaldehyde. 1-Hydroxymethylnaphthalene + NAD+ <=> 1-Naphthaldehyde + NADH + H+ (R06917, EC 1.1.1.1). Catalysed by S-(hydroxymethyl)glutathione dehydrogenase / alcohol dehydrogenase: 115213890.
- (2-Naphthyl)methanol => 2-Naphthaldehyde. (2-Naphthyl)methanol + NAD+ <=> 2-Naphthaldehyde + NADH + H+ (R06927, EC 1.1.1.1). Catalysed by S-(hydroxymethyl)glutathione dehydrogenase / alcohol dehydrogenase: 115213890.

Name of this pathway: Degradation of aromatic compounds - Octopus sinensis (East Asian common octopus)
KEGG pathway osn01220
Class: Pathway map
